Chlorocyclohexane and chlorobenzene degradation - Mycobacterium canettii CIPT 140070008
KEGG pathway mcv00361
Organism: Mycobacterium canettii CIPT 140070008 (Prokaryotes > Bacteria > Actinomycetota > Mycobacterium)
Genes are placed on KEGG's reference pathway by orthology. The organism may not use every step.
Class: Metabolism > Xenobiotics biodegradation and metabolism

Reactions
1,3,4,6-Tetrachloro-1,4-cyclohexadiene => 2,4,5-Trichloro-2,5-cyclohexadiene-1-ol. 1,3,4,6-Tetrachloro-1,4-cyclohexadiene + H2O <=> 2,4,5-Trichloro-2,5-cyclohexadiene-1-ol + Hydrochloric acid (R05369, EC 3.8.1.5). Catalysed by haloalkane dehalogenase: BN43_30971, dhmA (BN43_31543), dhaA (BN43_40253).
2,4,5-Trichloro-2,5-cyclohexadiene-1-ol => 2,5-Dichloro-2,5-cyclohexadiene-1,4-diol. 2,4,5-Trichloro-2,5-cyclohexadiene-1-ol + H2O <=> 2,5-Dichloro-2,5-cyclohexadiene-1,4-diol + Hydrochloric acid (R05370, EC 3.8.1.5). Catalysed by haloalkane dehalogenase: BN43_30971, dhmA, dhaA.
2,5-Dichloro-carboxymethylenebut-2-en-4-olide => 2,5-Dichloro-4-oxohex-2-enedioate. 2,5-Dichloro-carboxymethylenebut-2-en-4-olide + H2O <=> 2,5-Dichloro-4-oxohex-2-enedioate (R06835, EC 3.1.1.45). Catalysed by carboxymethylenebutenolidase: BN43_31240.
cis-2-Chloro-4-carboxymethylenebut-2-en-1,4-olide => 2-Chloromaleylacetate. cis-2-Chloro-4-carboxymethylenebut-2-en-1,4-olide + H2O <=> 2-Chloromaleylacetate (R05511, EC 3.1.1.45). Catalysed by carboxymethylenebutenolidase: BN43_31240.
trans-4-Carboxymethylenebut-2-en-4-olide => 2-Maleylacetate. trans-4-Carboxymethylenebut-2-en-4-olide + H2O <=> 2-Maleylacetate (R06838, EC 3.1.1.45). Catalysed by carboxymethylenebutenolidase: BN43_31240.
cis-4-Carboxymethylenebut-2-en-4-olide => 2-Maleylacetate. cis-4-Carboxymethylenebut-2-en-4-olide + H2O <=> 2-Maleylacetate (R03893, EC 3.1.1.45). Catalysed by carboxymethylenebutenolidase: BN43_31240.
Protoanemonin => cis-Acetylacrylate. Protoanemonin + H2O <=> cis-Acetylacrylate (R05510, EC 3.1.1.45). Catalysed by carboxymethylenebutenolidase: BN43_31240.
beta-1,2,3,4,5,6-Hexachlorocyclohexane => beta-2,3,4,5,6-Pentachlorocyclohexanol. beta-1,2,3,4,5,6-Hexachlorocyclohexane + H2O <=> beta-2,3,4,5,6-Pentachlorocyclohexanol + Hydrochloric acid (R07669, EC 3.8.1.5). Catalysed by haloalkane dehalogenase: BN43_30971, dhmA, dhaA.
beta-2,3,4,5,6-Pentachlorocyclohexanol => beta-2,3,5,6-Tetrachloro-1,4-cyclohexanediol. beta-2,3,4,5,6-Pentachlorocyclohexanol + H2O <=> beta-2,3,5,6-Tetrachloro-1,4-cyclohexanediol + Hydrochloric acid (R07670, EC 3.8.1.5). Catalysed by haloalkane dehalogenase: BN43_30971, dhmA, dhaA.
2,3,5-Trichlorodienelactone => 2,3,5-Trichloromaleylacetate. 2,3,5-Trichlorodienelactone + H2O <=> 2,3,5-Trichloromaleylacetate (R09136, EC 3.1.1.45). Catalysed by carboxymethylenebutenolidase: BN43_31240.
